Transport in an organism or community that the file does not name (part 2 of 2)
Subsystem of SRR9220652.asm1 (Gibbons-Lab/2021_microbiome_course_data), a genome-scale metabolic model of an organism or community that the file does not name. It holds 208 reactions and 201 genes.
The model file names no subsystems; reactions are grouped by the subsystem or pathway that their identifiers have in BiGG, VMH, KEGG or MetaCyc, so a group may be only a fragment of its pathway.

- ATP [cytosol] + H2O [cytosol] + L-Histidine [extracellular space] → ADP [cytosol] + H+ [cytosol] + L-Histidine [cytosol] + Phosphate [cytosol]. L-histidine transport via ABC system (EC 3.6.3.21), encoded by k141_110_40 or k141_136_34 or k141_147_10 or k141_147_11 or k141_166_23 or k141_166_24 or k141_95_17.
- 4-Amino-5-hydroxymethyl-2-methylpyrimidine [extracellular space] + ATP [cytosol] + H2O [cytosol] → 4-Amino-5-hydroxymethyl-2-methylpyrimidine [cytosol] + ADP [cytosol] + H+ [cytosol] + Phosphate [cytosol]. Hydroxymethl pyrimidine phosphate ABC transport, encoded by k141_50_8 or (k141_50_8 and k141_50_9).
- H+ [extracellular space] + Hydroquinone [extracellular space] ⇌ H+ [cytosol] + Hydroquinone [cytosol]. Hydroquinone transport inout via proton symport, no gene assigned.
- Indole 3 acetaldehyde [cytosol] ⇌ Indole 3 acetaldehyde [extracellular space]. Indoleacetaldehyde transport  extracellular, no gene assigned.
- ATP [cytosol] + H2O [cytosol] + L-Isoleucine [extracellular space] → ADP [cytosol] + H+ [cytosol] + L-Isoleucine [cytosol] + Phosphate [cytosol]. L-isoleucine transport via ABC system, encoded by k141_136_34 or k141_147_10 or k141_147_11 or k141_166_23 or k141_166_24 or (k141_149_4 and k141_149_5 and k141_149_6 and k141_149_7).
- H+ [extracellular space] + L-Isoleucine [extracellular space] → H+ [cytosol] + L-Isoleucine [cytosol]. L isoleucine reversible transport via proton symport, encoded by k141_110_49.
- Myo-Inositol [extracellular space] ⇌ Myo-Inositol [cytosol]. Myo-Inositol transport (transport mechanism unknown - evidence from biolog data), no gene assigned.
- ATP [cytosol] + H2O [cytosol] + Myo-Inositol [extracellular space] → ADP [cytosol] + H+ [cytosol] + Myo-Inositol [cytosol] + Phosphate [cytosol]. Inositol transport in via ABC transport, encoded by k141_119_43 and k141_68_1.
- H+ [extracellular space] + Inosine [extracellular space] → H+ [cytosol] + Inosine [cytosol]. Inosine transport in via proton symport, encoded by k141_119_32.
- ATP [cytosol] + H2O [cytosol] + Potassium [extracellular space] → ADP [cytosol] + H+ [cytosol] + Potassium [cytosol] + Phosphate [cytosol]. Potassium ABC transporter (EC 3.6.3.10, 3.6.3.12), encoded by k141_61_102.
- Potassium [extracellular space] ⇌ Potassium [cytosol]. Potassium transport via uniport (facilitated diffusion), encoded by k141_120_2 or k141_47_6.
- ATP [cytosol] + H2O [cytosol] + Lactose [extracellular space] → ADP [cytosol] + H+ [cytosol] + Lactose [cytosol] + Phosphate [cytosol]. Lactose transport via ABC system (import), encoded by k141_158_30 or k141_61_127 or k141_61_128.
- L-Cysteate [extracellular space] + ATP [cytosol] + H2O [cytosol] → L-Cysteate [cytosol] + ADP [cytosol] + H+ [cytosol] + Phosphate [cytosol]. Cysteate transport via ABC system, encoded by k141_61_13.
- ATP [cytosol] + H2O [cytosol] + L-Leucine [extracellular space] → ADP [cytosol] + H+ [cytosol] + L-Leucine [cytosol] + Phosphate [cytosol]. L-leucine transport via ABC system, encoded by k141_136_34 or k141_147_10 or k141_147_11 or k141_166_23 or k141_166_24 or (k141_149_4 and k141_149_5 and k141_149_6 and k141_149_7).
- L-Leucine [periplasm] + Sodium [periplasm] ⇌ L-Leucine [cytosol] + Sodium [cytosol]. L-leucine transport in via sodium symport, encoded by k141_110_49.
- H+ [extracellular space] + L-Leucine [extracellular space] → H+ [cytosol] + L-Leucine [cytosol]. L leucine reversible transport via proton symport, encoded by k141_110_49 or k141_178_8.
- H+ [extracellular space] + Lipoate [extracellular space] → H+ [cytosol] + Lipoate [cytosol]. Lipoate transport via proton symport, encoded by k141_162_12.
- ATP [cytosol] + H2O [cytosol] + Laminaribiose [extracellular space] → ADP [cytosol] + H+ [cytosol] + Laminaribiose [cytosol] + Phosphate [cytosol]. Laminoribiose transport via ABC-transporter, encoded by k141_61_20.
- ATP [cytosol] + H2O [cytosol] + Lysine-glutamine-glycine tripeptide [extracellular space] → ADP [cytosol] + H+ [cytosol] + Lysine-glutamine-glycine tripeptide [cytosol] + Phosphate [cytosol]. Tripeptide transport, encoded by k141_95_25.
- ATP [cytosol] + H2O [cytosol] + Maltoheptaose [extracellular space] → ADP [cytosol] + H+ [cytosol] + Maltoheptaose [cytosol] + Phosphate [cytosol]. MALTHPabc, encoded by k141_61_20 and k141_61_21 and k141_68_1.
- ATP [cytosol] + H2O [cytosol] + Maltohexaose [extracellular space] → ADP [cytosol] + H+ [cytosol] + Maltohexaose [cytosol] + Phosphate [cytosol]. Maltohexaose transport via ABC system, encoded by k141_119_43 and k141_119_44 and k141_119_45 and k141_68_1.
- ATP [cytosol] + H2O [cytosol] + Maltotriose [extracellular space] → ADP [cytosol] + H+ [cytosol] + Maltotriose [cytosol] + Phosphate [cytosol]. Maltotriose transport via ABC system (EC 3.6.3), encoded by k141_61_20 or (k141_119_45 and k141_61_20) or (k141_119_43 and k141_119_44 and k141_119_45 and k141_68_1).
- ATP [cytosol] + H2O [cytosol] + Maltose [extracellular space] → ADP [cytosol] + H+ [cytosol] + Maltose [cytosol] + Phosphate [cytosol]. Maltose transport via ABC system (EC 3.6.3.19), encoded by k141_61_127 or k141_61_20 or k141_68_1 or (k141_119_44 and k141_61_127) or (k141_119_45 and k141_61_20) or (k141_61_127 and k141_61_128) or (k141_119_43 and k141_119_44 and k141_119_45) or (k141_61_127 and k141_61_128 and k141_68_1) or (k141_61_20 and k141_61_21 and k141_68_1).
- Maltose [extracellular space] + Phosphoenolpyruvate [cytosol] → Maltose 6'-phosphate [cytosol] + Pyruvate [cytosol]. Maltose transport via PEP:Pyr PTS, encoded by (k141_136_53 and k141_136_54) or (k141_168_44 and k141_178_63) or (k141_136_53 and k141_136_54 and k141_168_43 and k141_95_44).
- 2 H+ [extracellular space] + L-Lactate [cytosol] + L-Malate [extracellular space] + Sodium [cytosol] → 2 H+ [cytosol] + L-Lactate [extracellular space] + L-Malate [cytosol] + Sodium [extracellular space]. Malate HNa lactate antiporter, encoded by k141_168_3.
- H+ [extracellular space] + L-Malate [extracellular space] → H+ [cytosol] + L-Malate [cytosol]. L malate reversible transport via proton symport, encoded by k141_89_68.
- L-Malate [extracellular space] + Sodium [extracellular space] → L-Malate [cytosol] + Sodium [cytosol]. Namalate symporter, encoded by k141_89_68.
- ATP [cytosol] + H2O [cytosol] + Mannobiose (beta-1,4) [extracellular space] → ADP [cytosol] + H+ [cytosol] + Mannobiose (beta-1,4) [cytosol] + Phosphate [cytosol]. Mannobiose transport via ABC transporter, encoded by k141_106_34 or (k141_106_34 and k141_158_29).
- ATP [cytosol] + H2O [cytosol] + Mannotriose (beta-1,4) [extracellular space] → ADP [cytosol] + H+ [cytosol] + Mannotriose (beta-1,4) [cytosol] + Phosphate [cytosol]. Mannotriose transport via ABC transporter, encoded by k141_106_34.
- D-Mannose [extracellular space] + Phosphoenolpyruvate [cytosol] → D-Mannose 6-phosphate [cytosol] + Pyruvate [cytosol]. D-mannose transport via PEP:Pyr PTS, encoded by k141_162_25 or (k141_133_15 and k141_18_4) or (k141_133_15 and k141_21_5) or (k141_133_15 and k141_136_53 and k141_136_54) or (k141_136_53 and k141_136_54 and k141_162_25) or (k141_136_53 and k141_136_54 and k141_162_26) or (k141_136_53 and k141_136_54 and k141_162_27) or (k141_162_25 and k141_162_27 and k141_68_9) or (k141_52_8 and k141_68_10 and k141_68_9) or (k141_68_10 and k141_68_8 and k141_68_9) or (k141_133_15 and k141_136_53 and k141_136_54 and k141_95_44) or (k141_162_24 and k141_52_7 and k141_68_10 and k141_68_9).
- ATP [cytosol] + H2O [cytosol] + Melibiose [extracellular space] → ADP [cytosol] + H+ [cytosol] + Melibiose [cytosol] + Phosphate [cytosol]. Melibiose transport via ABC system (import), encoded by k141_61_20.
- ATP [cytosol] + H2O [cytosol] + L-Methionine Sulfoxide [extracellular space] → ADP [cytosol] + H+ [cytosol] + L-Methionine Sulfoxide [cytosol] + Phosphate [cytosol]. L-Methionine S-oxide transport via ABC system, encoded by (k141_168_5 and k141_178_74) or (k141_178_74 and k141_178_75).
- ATP [cytosol] + H2O [cytosol] + L-methionine-R-sulfoxide [extracellular space] → ADP [cytosol] + H+ [cytosol] + L-methionine-R-sulfoxide [cytosol] + Phosphate [cytosol]. L-Methionine R-oxide transport via ABC system, encoded by (k141_168_5 and k141_178_74) or (k141_178_74 and k141_178_75).
- ATP [cytosol] + H2O [cytosol] + L methionine R oxide [extracellular space] → ADP [cytosol] + H+ [cytosol] + L methionine R oxide [cytosol] + Phosphate [cytosol]. L methionine R oxide transport via ABC system, encoded by (k141_110_40 and k141_136_35 and k141_95_17) or (k141_178_73 and k141_178_74 and k141_178_75).
- ATP [cytosol] + H2O [cytosol] + L Methionine S oxide [extracellular space] → ADP [cytosol] + H+ [cytosol] + L Methionine S oxide [cytosol] + Phosphate [cytosol]. L methionine S oxide transport via ABC system, encoded by (k141_110_40 and k141_136_35 and k141_95_17) or (k141_178_73 and k141_178_74 and k141_178_75).
- ATP [cytosol] + H2O [cytosol] + L-Methionine [extracellular space] → ADP [cytosol] + H+ [cytosol] + L-Methionine [cytosol] + Phosphate [cytosol]. L-methionine transport via ABC system, encoded by k141_136_34 or k141_147_10 or k141_147_11 or k141_166_23 or k141_166_24 or (k141_168_5 and k141_168_6) or (k141_168_5 and k141_178_74) or (k141_168_6 and k141_168_7) or (k141_168_6 and k141_178_75) or (k141_178_74 and k141_178_75) or (k141_110_40 and k141_136_35 and k141_95_17) or (k141_168_5 and k141_168_6 and k141_168_7) or (k141_168_5 and k141_168_7 and k141_178_74) or (k141_168_6 and k141_168_7 and k141_178_75) or (k141_168_7 and k141_178_74 and k141_178_75) or (k141_178_73 and k141_178_74 and k141_178_75).
- D-Mannitol 1-phosphate [extracellular space] ⇌ D-Mannitol 1-phosphate [cytosol]. D-Mannitol 1-phosphate transport (transport mechanism unknown - evidence from biolog data), no gene assigned.
- D-Mannitol [extracellular space] + Phosphoenolpyruvate [cytosol] → D-Mannitol 1-phosphate [cytosol] + Pyruvate [cytosol]. Mannitol transport via PEP:Pyr PTS, encoded by (k141_136_53 and k141_136_54) or (k141_136_53 and k141_136_54 and k141_21_6).
- ATP [cytosol] + H2O [cytosol] + Methanesulfonate [extracellular space] → ADP [cytosol] + H+ [cytosol] + Methanesulfonate [cytosol] + Phosphate [cytosol]. Methanesulfonate transport via ABC system, encoded by k141_61_13.
- Potassium [periplasm] + Sodium [periplasm] → Potassium [cytosol] + Sodium [cytosol]. Potassium/sodium symport system (periplasm), encoded by k141_89_33.
- 2 H+ [extracellular space] + Sodium [cytosol] → 2 H+ [cytosol] + Sodium [extracellular space]. Sodium proton antiporter (H:NA is 2), encoded by (k141_168_3 and k141_29_26) or (k141_29_26 and k141_95_53).
- H+ [extracellular space] + Nitrite [extracellular space] → H+ [cytosol] + Nitrite [cytosol]. Nitrite transport in via proton symport, reversible, encoded by k141_158_4.
- Oxalate [extracellular space] ⇌ Oxalate [cytosol]. OXAt_1, no gene assigned.
- H+ [extracellular space] + L-Phenylalanine [extracellular space] → H+ [cytosol] + L-Phenylalanine [cytosol]. L phenylalanine reversible transport via proton symport, encoded by k141_110_47.
- ATP [cytosol] + H2O [cytosol] + Phosphate [extracellular space] → ADP [cytosol] + H+ [cytosol] + 2 Phosphate [cytosol]. Phosphate transport via ABC system (EC 3.6.3.27), encoded by k141_82_23 or k141_82_24 or k141_82_25 or k141_82_27 or (k141_82_25 and k141_82_27) or (k141_82_24 and k141_82_25 and k141_82_27) or (k141_15_9 and k141_82_24 and k141_82_25 and k141_82_27) or (k141_82_23 and k141_82_24 and k141_82_25 and k141_82_27) or (k141_15_9 and k141_82_24 and k141_82_25 and k141_82_26 and k141_82_27).
- ATP [cytosol] + H2O [cytosol] + Diphosphate [extracellular space] → ADP [cytosol] + H+ [cytosol] + Phosphate [cytosol] + Diphosphate [cytosol]. Diphosphate transport in via ABC system, encoded by k141_15_9 and k141_82_24 and k141_82_25 and k141_82_26 and k141_82_27.
- ATP [cytosol] + H2O [cytosol] + Proline-histidine-glutamine tripeptide [extracellular space] → ADP [cytosol] + H+ [cytosol] + Phosphate [cytosol] + Proline-histidine-glutamine tripeptide [cytosol]. Tripeptide Opp3 transport, encoded by k141_166_31 and k141_166_33 and k141_166_34 and k141_166_35 and k141_166_36.
- ATP [cytosol] + H2O [cytosol] + L-Proline [extracellular space] → ADP [cytosol] + H+ [cytosol] + Phosphate [cytosol] + L-Proline [cytosol]. L-proline transport via ABC system, encoded by k141_136_34 or k141_147_10 or k141_147_11 or k141_166_23 or k141_166_24 or k141_53_8 or (k141_176_76 and k141_176_77) or (k141_5_4 and k141_61_18) or (k141_61_17 and k141_61_18).
- ATP [cytosol] + H2O [cytosol] + Putrescine [extracellular space] → ADP [cytosol] + H+ [cytosol] + Phosphate [cytosol] + Putrescine [cytosol]. Putrescine transport via ABC system (EC 3.6.3.31), encoded by k141_12_2 or k141_68_1 or k141_87_11 or k141_92_26 or (k141_149_25 and k141_92_26 and k141_92_29) or (k141_92_26 and k141_92_28 and k141_92_29) or (k141_92_26 and k141_92_27 and k141_92_28 and k141_92_29).
- Agmatine [periplasm] + Putrescine [cytosol] ⇌ Agmatine [cytosol] + Putrescine [periplasm]. Agmatine/putrescine antiporter (periplasm), encoded by k141_110_47 or k141_31_3 or k141_5_34.
- H+ [extracellular space] + Riboflavin C17H20N4O6 [extracellular space] → H+ [cytosol] + Riboflavin C17H20N4O6 [cytosol]. Riboflavin transport in via proton symport, encoded by k141_61_90 or (k141_158_42 and k141_158_43 and k141_158_44 and k141_61_90).
- L-Rhamnose [extracellular space] ⇌ L-Rhamnose [cytosol]. L-Rhamnose transport (transport mechanism unknown - evidence from biolog data), no gene assigned.
- ATP [cytosol] + H2O [cytosol] + L-Rhamnose [extracellular space] → ADP [cytosol] + H+ [cytosol] + Phosphate [cytosol] + L-Rhamnose [cytosol]. L-rhamnose transport (ATP-dependent), encoded by k141_158_33 and k141_166_34 and k141_166_36.
- Phosphoenolpyruvate [cytosol] + Salicin [extracellular space] → Pyruvate [cytosol] + Salicin 6-phosphate [cytosol]. Salicin transport via PEP:Pyr PTS, encoded by (k141_136_53 and k141_136_54) or (k141_136_53 and k141_82_54) or (k141_136_53 and k141_136_54 and k141_168_34).
- Salicylate [extracellular space] ⇌ Salicylate [cytosol]. SALCt, no gene assigned.
- ATP [cytosol] + H2O [cytosol] + Serine-glutamine-glycine tripeptide [extracellular space] → ADP [cytosol] + H+ [cytosol] + Phosphate [cytosol] + Serine-glutamine-glycine tripeptide [cytosol]. Tripeptide transport, encoded by k141_95_25 or (k141_166_31 and k141_166_33 and k141_166_34 and k141_166_35 and k141_166_36).
- ATP [cytosol] + H2O [cytosol] + L-Serine [periplasm] → ADP [cytosol] + H+ [cytosol] + Phosphate [cytosol] + L-Serine [cytosol]. L-serine transport via ABC system (periplasm), encoded by k141_149_4 and k141_149_5 and k141_149_6 and k141_149_7.
- H+ [extracellular space] + L-Serine [extracellular space] → H+ [cytosol] + L-Serine [cytosol]. L serine reversible transport via proton symport, encoded by k141_110_47 or k141_5_34.
- ATP [cytosol] + H2O [cytosol] + Iron bound extracellular staphyloferrin B [extracellular space] → ADP [cytosol] + Fe2+ [cytosol] + H+ [cytosol] + Phosphate [cytosol] + Staphyloferrin B [cytosol]. Siderophore Mediated Iron Acquisition: Staphyloferrin A transport via ABC, encoded by k141_109_6 and k141_109_8.
- Staphyloferrin B [cytosol] → Staphyloferrin B [extracellular space]. STFRNBt, encoded by k141_166_17.
- ATP [cytosol] + H2O [cytosol] + Iron bound extracellular staphyloferrin A [extracellular space] → ADP [cytosol] + Fe2+ [cytosol] + H+ [cytosol] + Phosphate [cytosol] + Staphyloferrin A [cytosol]. Siderophore Mediated Iron Acquisition: Staphyloferrin B transport via ABC, encoded by k141_109_7 and k141_109_8 and k141_158_19.
- ATP [cytosol] + H2O [cytosol] + Staphyloferrin A [cytosol] → ADP [cytosol] + H+ [cytosol] + Phosphate [cytosol] + Staphyloferrin A [extracellular space]. Siderophore Mediated Iron Acquisition: Staphyloferrin A export, encoded by k141_109_6 and k141_109_8.
- H+ [extracellular space] + Sulfate [extracellular space] → H+ [cytosol] + Sulfate [cytosol]. Sulfate transport in via proton symport, encoded by k141_162_17.
- ATP [cytosol] + H2O [cytosol] + Spermidine [extracellular space] → ADP [cytosol] + H+ [cytosol] + Phosphate [cytosol] + Spermidine [cytosol]. Spermidine transport via ABC system (EC 3.6.3.31), encoded by k141_92_26 or k141_92_28 or (k141_149_25 and k141_92_26 and k141_92_29) or (k141_92_26 and k141_92_28 and k141_92_29) or (k141_92_26 and k141_92_27 and k141_92_28 and k141_92_29).
- ATP [cytosol] + H2O [cytosol] + Sucrose [periplasm] → ADP [cytosol] + H+ [cytosol] + Phosphate [cytosol] + Sucrose [cytosol]. Sucrose ABC transporter (periplasm), encoded by k141_61_20 and k141_68_1.
- Phosphoenolpyruvate [cytosol] + Sucrose [extracellular space] → Pyruvate [cytosol] + Sucrose 6-phosphate [cytosol]. Sucrose transport via PEP:Pyr PTS, encoded by k141_110_57 or (k141_136_53 and k141_136_54) or (k141_110_57 and k141_136_53 and k141_136_54) or (k141_120_8 and k141_136_53 and k141_136_54).
- ATP [cytosol] + H2O [cytosol] + Sulfate [extracellular space] → ADP [cytosol] + H+ [cytosol] + Phosphate [cytosol] + Sulfate [cytosol]. Sulfate transport via ABC system (EC 3.6.3.25), encoded by k141_158_43 or k141_61_9 or k141_87_11 or k141_89_55 or (k141_149_25 and k141_61_65).
- Sulfur [extracellular space] ⇌ Sulfur [cytosol]. Sulfur diffusion, spontaneous (no gene).
- ATP [cytosol] + H2O [cytosol] + Taurine [extracellular space] → ADP [cytosol] + H+ [cytosol] + Phosphate [cytosol] + Taurine [cytosol]. Taurine transport via ABC system (EC 3.6.3.36), encoded by k141_34_8 or k141_61_13.
- H+ [extracellular space] + Thymidine [extracellular space] → H+ [cytosol] + Thymidine [cytosol]. Thymidine transport in via proton symport, encoded by k141_119_32.
- ATP [cytosol] + H2O [cytosol] + Thiamin [extracellular space] → ADP [cytosol] + H+ [cytosol] + Phosphate [cytosol] + Thiamin [cytosol]. Thiamine transport via ABC system, encoded by k141_50_8 or (k141_50_8 and k141_50_9).
- H+ [extracellular space] + L-Threonine [extracellular space] → H+ [cytosol] + L-Threonine [cytosol]. L threonine reversible transport via proton symport, encoded by k141_110_47.
- ATP [cytosol] + H2O [cytosol] + Trehalose [extracellular space] → ADP [cytosol] + H+ [cytosol] + Phosphate [cytosol] + Trehalose [cytosol]. Trehalose  transport via ABC system, encoded by (k141_119_45 and k141_61_20) or (k141_61_20 and k141_61_21 and k141_68_1).
- Phosphoenolpyruvate [cytosol] + Trehalose [extracellular space] → Pyruvate [cytosol] + Alpha,alpha'-Trehalose 6-phosphate [cytosol]. Trehalose transport via PEP:Pyr PTS (EC 2.7.1.69), encoded by k141_178_63 or (k141_110_57 and k141_136_53 and k141_136_54) or (k141_136_53 and k141_136_54 and k141_40_90).
- H+ [extracellular space] + L-Tryptophan [extracellular space] → H+ [cytosol] + L-Tryptophan [cytosol]. L tryptophan reversible transport via proton symport, encoded by k141_110_47.
- ATP [cytosol] + H2O [cytosol] + Thiosulfate [extracellular space] → ADP [cytosol] + H+ [cytosol] + Phosphate [cytosol] + Thiosulfate [cytosol]. Thiosulfate transport via ABC system (EC 3.6.3.25), encoded by k141_158_43 or k141_61_9 or k141_87_11.
- H+ [extracellular space] + Tetracycline [cytosol] → H+ [cytosol] + Tetracycline [extracellular space]. Tetracyline/H+ Antiport, encoded by k141_64_2.
- H+ [extracellular space] + L-Tyrosine [extracellular space] → H+ [cytosol] + L-Tyrosine [cytosol]. L tyrosine reversible transport via proton symport, encoded by k141_110_47.
- H+ [extracellular space] + Urate [extracellular space] → H+ [cytosol] + Urate [cytosol]. Urate permease, encoded by k141_40_75.
- H+ [extracellular space] + Uracil [extracellular space] → H+ [cytosol] + Uracil [cytosol]. Uracil transport in via proton symport, encoded by k141_36_12 or k141_40_75.
- ATP [cytosol] + H2O [cytosol] + L-Valine [extracellular space] → ADP [cytosol] + H+ [cytosol] + Phosphate [cytosol] + L-Valine [cytosol]. L-valine transport via ABC system, encoded by k141_136_34 or k141_147_10 or k141_147_11 or k141_166_23 or k141_166_24 or (k141_149_4 and k141_149_5 and k141_149_6 and k141_149_7).
- H+ [extracellular space] + L-Valine [extracellular space] → H+ [cytosol] + L-Valine [cytosol]. L valine reversible transport via proton symport, encoded by k141_110_49 or k141_178_8.
- H+ [extracellular space] + Xanthine [extracellular space] → H+ [cytosol] + Xanthine [cytosol]. Xanthine transport in via proton symport, encoded by k141_36_12 or k141_40_75.
- ATP [cytosol] + H2O [cytosol] + Xylotriose [extracellular space] → ADP [cytosol] + H+ [cytosol] + Phosphate [cytosol] + Xylotriose [cytosol]. Xylotriose ABC transport, encoded by k141_61_9.
- ATP [cytosol] + H2O [cytosol] + Xylan (4 backbone units, 1 glcur side chain) [extracellular space] → ADP [cytosol] + H+ [cytosol] + Phosphate [cytosol] + Xylan (4 backbone units, 1 glcur side chain) [cytosol]. Oligo-xylan ABC transport, encoded by k141_61_9 or (k141_158_30 and k141_158_31 and k141_166_35 and k141_166_36).
- ATP [cytosol] + H2O [cytosol] + Xylobiose [extracellular space] → ADP [cytosol] + H+ [cytosol] + Phosphate [cytosol] + Xylobiose [cytosol]. Xylobiose ABC transport, encoded by k141_61_9.
- ATP [cytosol] + H2O [cytosol] + D-Xylose [extracellular space] → ADP [cytosol] + H+ [cytosol] + Phosphate [cytosol] + D-Xylose [cytosol]. D-xylose transport via ABC system, encoded by k141_61_9 or (k141_21_19 and k141_87_12) or (k141_158_30 and k141_158_31 and k141_166_35 and k141_166_36).
- H+ [extracellular space] + D-Xylose [extracellular space] → H+ [cytosol] + D-Xylose [cytosol]. D-xylose transport in via proton symport, encoded by k141_61_128.
- ATP [cytosol] + H2O [cytosol] + Zinc [extracellular space] → ADP [cytosol] + H+ [cytosol] + Phosphate [cytosol] + Zinc [cytosol]. Zinc transport via ABC system (EC 3.6.3.5), encoded by k141_15_25 or k141_5_35 or k141_65_11 or (k141_142_27 and k141_142_28) or (k141_142_27 and k141_5_35) or (k141_5_35 and k141_5_36) or (k141_142_27 and k141_142_28 and k141_142_29).
- Folate [extracellular space] → Folate [cytosol]. Facilitated diffusion, encoded by k141_158_42 and k141_158_43 and k141_158_44.
- R Acetoin [extracellular space] + ATP [cytosol] + H2O [cytosol] → R Acetoin [cytosol] + ADP [cytosol] + H+ [cytosol] + Phosphate [cytosol]. Acetoin transport via ABC system, encoded by k141_122_12 or (k141_122_7 and k141_61_9 and k141_7_9).
- R Acetoin [cytosol] + ATP [cytosol] + H2O [cytosol] → R Acetoin [extracellular space] + ADP [cytosol] + H+ [cytosol] + Phosphate [cytosol]. Acetoin efflux  via ABC system, encoded by k141_122_7 and k141_61_9 and k141_7_9.
- ATP [cytosol] + Choline [extracellular space] + H2O [cytosol] → ADP [cytosol] + Choline [cytosol] + H+ [cytosol] + Phosphate [cytosol]. Choline transport via ABC system, encoded by (k141_5_4 and k141_61_18) or (k141_61_17 and k141_61_18) or (k141_5_1 and k141_5_2 and k141_5_3 and k141_5_4).
- ATP [cytosol] + Choline [cytosol] + H2O [cytosol] → ADP [cytosol] + Choline [extracellular space] + H+ [cytosol] + Phosphate [cytosol]. T00114b, encoded by k141_5_4 and k141_61_18.
- ATP [cytosol] + Copper [extracellular space] + H2O [cytosol] → ADP [cytosol] + Copper [cytosol] + H+ [cytosol] + Phosphate [cytosol]. Copper transport via ABC system (EC 3.6.3.4), encoded by k141_15_20 or k141_81_14.
- ATP [cytosol] + Copper [cytosol] + H2O [cytosol] → ADP [cytosol] + Copper [extracellular space] + H+ [cytosol] + Phosphate [cytosol]. Copper export via ATPase (EC 3.6.3.4), encoded by k141_15_19 or k141_15_20 or (k141_15_19 and k141_15_20).
- ATP [cytosol] + H2O [cytosol] + D-Methionine [extracellular space] → ADP [cytosol] + H+ [cytosol] + D-Methionine [cytosol] + Phosphate [cytosol]. D-methionine transport via ABC system, encoded by (k141_168_6 and k141_168_7) or (k141_110_40 and k141_136_35 and k141_95_17) or (k141_168_5 and k141_168_6 and k141_168_7) or (k141_178_73 and k141_178_74 and k141_178_75).
- H+ [extracellular space] + D-Methionine [cytosol] → H+ [cytosol] + D-Methionine [extracellular space]. Methionine antiporter, encoded by k141_168_3.
- ATP [cytosol] + H2O [cytosol] + Molybdate [extracellular space] → ADP [cytosol] + H+ [cytosol] + Molybdate [cytosol] + Phosphate [cytosol]. Molybdate transport via ABC system (EC 3.6.3.29), encoded by k141_168_22 or k141_56_16 or k141_61_9 or k141_87_11.
- ATP [cytosol] + H2O [cytosol] + Molybdate [cytosol] → ADP [cytosol] + H+ [cytosol] + Molybdate [extracellular space] + Phosphate [cytosol]. T06232b (EC 3.6.3.29), encoded by k141_56_16.
- ATP [cytosol] + H2O [cytosol] + D-Ribose [extracellular space] → ADP [cytosol] + H+ [cytosol] + Phosphate [cytosol] + D-Ribose [cytosol]. D-ribose transport via ABC system (EC 3.6.3.17), encoded by k141_21_19 or k141_61_127 or (k141_178_32 and k141_21_19 and k141_21_24) or (k141_178_32 and k141_21_19 and k141_61_129) or (k141_61_127 and k141_61_128 and k141_68_1) or (k141_61_20 and k141_61_21 and k141_68_1).
- ATP [cytosol] + H2O [cytosol] + D-Ribose [cytosol] → ADP [cytosol] + H+ [cytosol] + Phosphate [cytosol] + D-Ribose [extracellular space]. D ribose transport out via ABC system, encoded by k141_178_32 or k141_178_33 or (k141_178_32 and k141_21_19 and k141_61_129).